Histidine metabolism in Sulfurihydrogenibium azorense Az-Fu1
Subsystem of KBase model GCF_000021545.1, a genome-scale metabolic model of Sulfurihydrogenibium azorense Az-Fu1. It holds 11 reactions and 10 genes.
The model file names no subsystems; reactions are grouped by the subsystem or pathway that their identifiers have in BiGG, VMH, KEGG or MetaCyc, so a group may be only a fragment of its pathway.

1. 5-Amino-2-oxopentanoate:2-oxoglutarate aminotransferase (rxn02320_c0), EC 2.6.1.9
   2-Oxoglutarate + L-histidinol-phosphate <-> L-Glutamate + imidazole acetol-phosphate  (cytosol)
   Genes: SULAZ_RS05520

2. 1-(5-phospho-D-ribosyl)-ATP:diphosphate phospho-alpha-D-ribosyl-transferase (rxn00789_c0), EC 2.4.2.17
   ATP + PRPP -> PPi + H+ + Phosphoribosyl-ATP  (cytosol)
   Genes: SULAZ_RS01940 or SULAZ_RS02860

3. Phosphoribosyl-ATP pyrophosphohydrolase (rxn02834_c0), EC 3.6.1.31
   H2O + Phosphoribosyl-ATP -> PPi + 2 H+ + Phosphoribosyl-AMP  (cytosol)
   Genes: SULAZ_RS01585

4. 1-(5-phospho-D-ribosyl)-AMP 1,6-hydrolase (rxn02835_c0), EC 3.5.4.19
   H2O + Phosphoribosyl-AMP <-> phosphoribosylformiminoaicar-phosphate  (cytosol)
   Genes: SULAZ_RS01585

5. N-(5'-Phospho-D-ribosylformimino)-5-amino-1- (5''-phospho-D-ribosyl)-4-imidazolecarboxamide ketol-isomerase (rxn03175_c0), EC 5.3.1.16
   H+ + phosphoribosylformiminoaicar-phosphate <-> phosphoribulosylformimino-AICAR-phosphate  (cytosol)
   Genes: SULAZ_RS00435

6. Imidazole-glycerol-3-phosphate synthase (rxn03135_c0), EC 2.4.2.-, 4.1.3.-, 4.3.2.10
   L-Glutamine + phosphoribulosylformimino-AICAR-phosphate -> L-Glutamate + 2 H+ + D-erythro-imidazol-glycerol-phosphate + AICAR  (cytosol)
   Genes: SULAZ_RS07265 and SULAZ_RS01865

7. D-erythro-1-(Imidazol-4-yl)glycerol 3-phosphate hydro-lyase (rxn02473_c0), EC 4.2.1.19
   D-erythro-imidazol-glycerol-phosphate -> H2O + imidazole acetol-phosphate  (cytosol)
   Genes: SULAZ_RS04700

8. Imidazole acetaldehyde:NAD+ oxidoreductase (rxn02853_c0), EC 1.2.1.3
   H2O + NAD + Imidazole acetaldehyde -> NADH + 2 H+ + 4-Imidazoleacetate  (cytosol)
   Genes: SULAZ_RS00135

9. L-Histidinol-phosphate phosphohydrolase (rxn02160_c0), EC 3.1.3.15
   H2O + L-histidinol-phosphate -> Phosphate + L-Histidinol  (cytosol)

10. L-Histidinol:NAD+ oxidoreductase (rxn02159_c0), EC 1.1.1.23
   NAD + L-Histidinol <-> NADH + H+ + L-Histidinal  (cytosol)
   Genes: SULAZ_RS04990

11. L-Histidinal:NAD+ oxidoreductase (rxn00863_c0), EC 1.1.1.23
   H2O + NAD + L-Histidinal -> NADH + 2 H+ + L-Histidine  (cytosol)
   Genes: SULAZ_RS04990